One subsystem of Path2Models BMID000000140881, a genome-scale metabolic model of Ilyobacter polytropus (strain DSM 2926 / CuHBu1): 2 reactions and 8 genes.
The model assigns no subsystems; reactions are grouped by the KEGG pathway of their KEGG reaction, so a group may be only a fragment of its pathway. Arrows are two-way because the pipeline did not curate directions.

1. L-tyrosine:2-oxoglutarate aminotransferase, EC 2.6.1.1, 2.6.1.5, 2.6.1.57, 2.6.1.9
   2-oxoglutarate + L-tyrosine zwitterion ⇌ 3-(4-hydroxyphenyl)pyruvate + L-glutamate  (intracellular)
   Genes: Ilyop_1756 or Ilyop_2504 or Ilyop_1685 or Ilyop_2702 or Ilyop_2409 or MetaCyc_GJ9I_2593_MONOMER

2. Prephenate:NAD+ oxidoreductase(decarboxylating), EC 1.3.1.12, 1.3.1.43, 1.3.1.52
   prephenate + NAD(+) ⇌ NADH(2-) + CO(2) + 3-(4-hydroxyphenyl)pyruvate  (intracellular)
   Genes: Ilyop_2406 or MetaCyc_GJ9I_2495_MONOMER

Subsystem: Novobiocin biosynthesis